Organism: Bos taurus
Category: Metabolic
Propagated by homology from PW038221

Summary
A triglyceride (TG, triacylglycerol, TAG, or triacylglyceride) is an ester derived from glycerol and three fatty acids. Triglycerides are the main constituents of body fat in humans and other animals, as well as vegetable fat. They are also present in the blood to enable the bidirectional transference of adipose fat and blood glucose from the liver, and are a major component of human skin oils. (Wikipedia) De novo biosynthesis of triglycerides is also known as the phosphatidic acid pathway, and it is mainly associated with the liver and adipose tissue. All membrane-localized enzymes are coloured dark green in the image. First, dihydroxyacetone phosphate (or glycerone phosphate) from glycolysis is used by the cytosolic enzyme glycerol-3-phosphate dehydrogenase [NAD(+)] to synthesize sn-glycerol 3-phosphate. Second, the mitochondrial outer membrane enzyme glycerol-3-phosphate acyltransferase esterifies an acyl-group to the sn-1 position of sn-glycerol 3-phosphate to form 1-acyl-sn-glycerol 3-phosphate (lysophosphatidic acid or LPA). The next three steps are localized to the endoplasmic reticulum membrane. The enzyme 1-acyl-sn-glycerol-3-phosphate acyltransferase converts LPA into phosphatidic acid (1,2-diacyl-sn-glycerol 3-phosphate) by esterifying an acyl-group to the sn-2 position of the glycerol backbone. Next, magnesium-dependent phosphatidate phosphatase catalyzes the conversion of phosphatidic acid into diacylglycerol. Last, the enzyme diacylglycerol O-acyltransferase synthesizes triacylglycerol from diacylglycerol and a fatty acyl-CoA.

Proteins
Glycerol-3-phosphate dehydrogenase [NAD(+)], cytoplasmic (GPD1, Q5EA88)

Metabolites
Coenzyme A; DG(8:0/20:0/0:0); Dihydroxyacetone phosphate; Eicosanoyl-CoA; Glycerol 3-phosphate; Hydrogen Ion; Isoheneicosanoyl-CoA; LysoPA(8:0/0:0); NAD; NADH; Octanoyl-CoA; PA(8:0/20:0); Phosphate; TG(8:0/20:0/i-21:0); Water

Reactions among these elements
1. Dihydroxyacetone phosphate + NADH => Glycerol 3-phosphate + NAD; catalysed by Glycerol-3-phosphate dehydrogenase [NAD(+)], cytoplasmic (GPD1)
2. Octanoyl-CoA + Glycerol 3-phosphate => Coenzyme A + LysoPA(8:0/0:0); catalysed by Glycerol-3-phosphate acyltransferase (GNPAT)
3. LysoPA(8:0/0:0) + Eicosanoyl-CoA => Coenzyme A + PA(8:0/20:0); catalysed by 1-Acyl-sn-glycerol-3-phosphate acyltransferase
4. PA(8:0/20:0) + Water => DG(8:0/20:0/0:0) + Phosphate; catalysed by Phosphatidate phosphatase
5. DG(8:0/20:0/0:0) + Isoheneicosanoyl-CoA => TG(8:0/20:0/i-21:0) + Coenzyme A; catalysed by Diacylglycerol O-acyltransferase

Pathway: De Novo Triacylglycerol Biosynthesis TG(8:0/20:0/i-21:0) (PW163738)